Membrane Lipid Metabolism in an organism or community that the file does not name
Subsystem of JX_bin_12_pep (JianfengLiu1/Biohydrogen_GEMs_iMeta), a genome-scale metabolic model of an organism or community that the file does not name. It holds 40 reactions and 8 genes.
The model file names no subsystems; reactions are grouped by the subsystem or pathway that their identifiers have in BiGG, VMH, KEGG or MetaCyc, so a group may be only a fragment of its pathway.

reaction | equation | compartment | EC | gene rule | PMID
Acyl-CoA dehydrogenase (dodecanoyl-CoA) | Dodecanoyl-CoA (n-C12:0CoA) + FAD ⇌ Trans-Dodec-2-enoyl-CoA + FADH2 | cytosol | 1.3.3.6, 1.3.8.7, 1.3.8.8, 1.3.99.-, 1.3.99.3 | - | -
3-hydroxyacyl-CoA dehydratase (3-hydroxydodecanoyl-CoA) | (S)-3-Hydroxydodecanoyl-CoA ⇌ Trans-Dodec-2-enoyl-CoA + H2O | cytosol | 4.2.1.17, 4.2.1.74 | JX_bin_12_GM001467 | -
Acyl-CoA dehydrogenase (octadecanoyl-CoA) | FAD + Stearoyl-CoA (n-C18:0CoA) ⇌ FADH2 + Trans-Octadec-2-enoyl-CoA | cytosol | - | - | -
3-cis-2-trans-enoyl-CoA isomerase | Octadecenoyl-CoA (n-C18:1CoA) ⇌ Trans-Octadec-2-enoyl-CoA | cytosol | 5.3.3.8 | JX_bin_12_GM001467 | -
3-hydroxyacyl-CoA dehydratase (3-hydroxyoctadecanoyl-CoA) | (S)-3-Hydroxyoctadecanoyl-CoA ⇌ H2O + Trans-Octadec-2-enoyl-CoA | cytosol | 4.2.1.134, 4.2.1.17 | JX_bin_12_GM001467 | -
3-cis-2-trans-enoyl-CoA isomerase | Tetradecenoyl-CoA (n-C14:1CoA) ⇌ Trans-Tetradec-2-enoyl-CoA | cytosol | 5.3.3.8 | JX_bin_12_GM001467 | -
3-hydroxyacyl-CoA dehydratase (3-hydroxytetradecanoyl-CoA) | (S)-3-Hydroxytetradecanoyl-CoA ⇌ H2O + Trans-Tetradec-2-enoyl-CoA | cytosol | 4.2.1.17, 4.2.1.74 | JX_bin_12_GM000012 or JX_bin_12_GM001467 | -
3-cis-2-trans-enoyl-CoA isomerase | Hexadecenoyl-CoA (n-C16:1CoA) ⇌ Trans-Hexadec-2-enoyl-CoA | cytosol | 5.3.3.8 | JX_bin_12_GM001467 | -
3-hydroxyacyl-CoA dehydratase (3-hydroxyhexadecanoyl-CoA) | (S)-3-Hydroxyhexadecanoyl-CoA ⇌ H2O + Trans-Hexadec-2-enoyl-CoA | cytosol | 4.2.1.17, 4.2.1.74 | JX_bin_12_GM000012 or JX_bin_12_GM001467 | -
3-ketoacyl-CoA thiolase | 3-Oxodecanoyl-CoA + CoA → Acetyl-CoA + Octanoyl-CoA (n-C8:0CoA) | cytosol | - | - | -
Acetyl-CoA C-acetyltransferase | 2 Acetyl-CoA ⇌ Acetoacetyl-CoA + CoA | cytosol | 2.3.1.9 | JX_bin_12_GM000447 or JX_bin_12_GM001034 | -
3-hydroxyacyl-CoA dehydrogenase (acetoacetyl-CoA) | Acetoacetyl-CoA + H+ + NADH ⇌ (S)-3-Hydroxybutanoyl-CoA + NAD+ | cytosol | 1.1.1.35 | JX_bin_12_GM001466 | -
3-hydroxyacyl-CoA dehydratase (3-hydroxybutanoyl-CoA) | (S)-3-Hydroxybutanoyl-CoA ⇌ Crotonoyl-CoA + H2O | cytosol | 4.2.1.150, 4.2.1.17, 4.2.1.55 | JX_bin_12_GM001467 | -
Acyl-CoA dehydrogenase (butanoyl-CoA) | Crotonoyl-CoA + FADH2 → Butanoyl-CoA + FAD | cytosol | - | JX_bin_12_GM000426 | -
Acetyl-CoA C-acyltransferase (butanoyl-CoA) (r) | Acetyl-CoA + Butanoyl-CoA ⇌ 3-Oxohexanoyl-CoA + CoA | cytosol | 2.3.1.16, 2.3.1.9 | JX_bin_12_GM000447 | -
3-hydroxyacyl-CoA dehydrogenase (3-oxohexanoyl-CoA) | 3-Oxohexanoyl-CoA + H+ + NADH ⇌ (S)-3-Hydroxyhexanoyl-CoA + NAD+ | cytosol | 1.1.1.211, 1.1.1.35 | JX_bin_12_GM001466 | -
3-hydroxyacyl-CoA dehydratase (3-hydroxyhexanoyl-CoA) | (S)-3-Hydroxyhexanoyl-CoA ⇌ H2O + Trans-Hex-2-enoyl-CoA | cytosol | 4.2.1.17, 4.2.1.74 | JX_bin_12_GM000012 or JX_bin_12_GM001467 | -
3-hydroxyacyl-CoA dehydrogenase (3-oxohexanoyl-CoA) | (S)-3-Hydroxyhexanoyl-CoA + NAD+ → 3-Oxohexanoyl-CoA + H+ + NADH | cytosol | 1.1.1.211, 1.1.1.35 | - | -
Acyl-CoA dehydrogenase (butanoyl-CoA) | Butanoyl-CoA + FAD → Crotonoyl-CoA + FADH2 | cytosol | 1.3.3.6, 1.3.8.1, 1.3.8.7, 1.3.99.-, 1.3.99.3 | - | -
3-hydroxyacyl-CoA dehydrogenase (acetoacetyl-CoA) | (S)-3-Hydroxybutanoyl-CoA + NAD+ → Acetoacetyl-CoA + H+ + NADH | cytosol | 1.1.1.35 | JX_bin_12_GM001466 | -
Acetyl-CoA C-acyltransferase (hexanoyl-CoA) (r) | Acetyl-CoA + Hexanoyl-CoA (n-C6:0CoA) ⇌ 3-Oxooctanoyl-CoA + CoA | cytosol | 2.3.1.9 | JX_bin_12_GM000447 | -
3-hydroxyacyl-CoA dehydrogenase (3-oxooctanoyl-CoA) | 3-Oxooctanoyl-CoA + H+ + NADH ⇌ (S)-3-Hydroxyoctanoyl-CoA + NAD+ | cytosol | 1.1.1.211, 1.1.1.35 | JX_bin_12_GM001466 | -
3-hydroxyacyl-CoA dehydratase (3-hydroxyoctanoyl-CoA) | (S)-3-Hydroxyoctanoyl-CoA ⇌ H2O + Trans-Oct-2-enoyl-CoA | cytosol | 4.2.1.17, 4.2.1.74 | JX_bin_12_GM000012 or JX_bin_12_GM001467 | -
Acetyl-CoA C-acyltransferase (octanoyl-CoA) (r) | Acetyl-CoA + Octanoyl-CoA (n-C8:0CoA) ⇌ 3-Oxodecanoyl-CoA + CoA | cytosol | 2.3.1.16, 2.3.1.9 | JX_bin_12_GM000447 | -
3-hydroxyacyl-CoA dehydrogenase (3-oxodecanoyl-CoA) | 3-Oxodecanoyl-CoA + H+ + NADH ⇌ (S)-3-Hydroxydecanoyl-CoA + NAD+ | cytosol | 1.1.1.211, 1.1.1.35 | JX_bin_12_GM001466 | -
3-hydroxyacyl-CoA dehydratase (3-hydroxydecanoyl-CoA) | (S)-3-Hydroxydecanoyl-CoA ⇌ Trans-Dec-2-enoyl-CoA + H2O | cytosol | 4.2.1.17, 4.2.1.74 | JX_bin_12_GM000012 or JX_bin_12_GM001467 | -
3-hydroxyacyl-CoA dehydrogenase (3-oxodecanoyl-CoA) | (S)-3-Hydroxydecanoyl-CoA + NAD+ → 3-Oxodecanoyl-CoA + H+ + NADH | cytosol | 1.1.1.211, 1.1.1.35 | - | -
Acetyl-CoA C-acyltransferase (decanoyl-CoA) (r) | Acetyl-CoA + Decanoyl-CoA (n-C10:0CoA) ⇌ 3-Oxododecanoyl-CoA + CoA | cytosol | 2.3.1.9 | JX_bin_12_GM000447 | -
3-hydroxyacyl-CoA dehydrogenase (3-oxododecanoyl-CoA) | 3-Oxododecanoyl-CoA + H+ + NADH ⇌ (S)-3-Hydroxydodecanoyl-CoA + NAD+ | cytosol | 1.1.1.211, 1.1.1.35 | JX_bin_12_GM001466 | -
Acetyl-CoA C-acyltransferase (dodecanoyl-CoA) (r) | Acetyl-CoA + Dodecanoyl-CoA (n-C12:0CoA) ⇌ 3-Oxotetradecanoyl-CoA + CoA | cytosol | 2.3.1.16, 2.3.1.9 | JX_bin_12_GM000447 | -
3-hydroxyacyl-CoA dehydrogenase (3-oxotetradecanoyl-CoA) | 3-Oxotetradecanoyl-CoA + H+ + NADH ⇌ (S)-3-Hydroxytetradecanoyl-CoA + NAD+ | cytosol | 1.1.1.211, 1.1.1.35 | JX_bin_12_GM001466 | -
Acetyl-CoA C-acyltransferase (tetradecanoyl-CoA) (r) | Acetyl-CoA + Tetradecanoyl-CoA (n-C14:0CoA) ⇌ 3-Oxohexadecanoyl-CoA + CoA | cytosol | 2.3.1.155, 2.3.1.16, 2.3.1.9 | JX_bin_12_GM000447 | -
3-hydroxyacyl-CoA dehydrogenase (3-oxohexadecanoyl-CoA) | 3-Oxohexadecanoyl-CoA + H+ + NADH ⇌ (S)-3-Hydroxyhexadecanoyl-CoA + NAD+ | cytosol | 1.1.1.211, 1.1.1.35 | JX_bin_12_GM001466 | -
Acetyl-CoA acyltransferase (hexadecanoyl-CoA), (r) | 3-Oxooctadecanoyl-CoA + CoA ⇌ Acetyl-CoA + Palmitoyl-CoA (n-C16:0CoA) | cytosol | - | JX_bin_12_GM000447 | -
Acetyl-CoA carboxylase | Acetyl-CoA + ATP + Bicarbonate → ADP + H+ + Malonyl CoA + Phosphate | cytosol | 6.4.1.2 | JX_bin_12_GM001418 or JX_bin_12_GM001708 | -
Acetyl-CoA C-acyltransferase (3-oxovaleryl-CoA) | Acetyl-CoA + Propanoyl-CoA ⇌ 3-Ocopentanoyl-CoA + CoA | cytosol | - | JX_bin_12_GM000447 | -
3-hydroxyacyl-CoA dehydrogenase (3-hydroxyacyl-CoA dehydrogenase (3-oxovaleryl-CoA)) | 3-Ocopentanoyl-CoA + H+ + NADH ⇌ 3-Hydroxypentoyl-CoA + NAD+ | cytosol | - | JX_bin_12_GM001466 | -
3-hydroxyacyl-CoA dehydratase (3-hydroxypentanoyl-CoA) | 3-Hydroxypentoyl-CoA ⇌ H2O + Pent-2-enoyl-CoA | cytosol | - | JX_bin_12_GM001467 | -
3-hydroxyacyl-CoA dehydrogenase (3-oxooctadecanoyl-CoA), peroxisomal | 3-Oxooctadecanoyl-CoA + H+ + NADH ⇌ (S)-3-Hydroxyoctadecanoyl-CoA + NAD+ | cytosol | 1.1.1.35 | JX_bin_12_GM001466 | -
3-hydroxyacyl-CoA dehydrogenase (3-oxooctadecanoyl-CoA) | (S)-3-Hydroxyoctadecanoyl-CoA + NAD+ → 3-Oxooctadecanoyl-CoA + H+ + NADH | cytosol | 1.1.1.35 | JX_bin_12_GM001467 | -